Lactobacillus brevis TMW 1.465 (Tjmoutinho/Lactobacillus): Pantothenate and CoA biosynthesis
Organism: Levilactobacillus brevis
10 reactions and 6 genes.
The model file names no subsystems; reactions are grouped by the subsystem or pathway that their identifiers have in BiGG, VMH, KEGG or MetaCyc, so a group may be only a fragment of its pathway.

- ATP + PAN <-> ADP + H+ + 4-phosphopantothenate in the cytosol. ATP:pantothenate 4'-phosphotransferase (EC 2.7.1.33), encoded by 1580__SBML_DOT5SBML_DOT__peg_._749 or 1580__SBML_DOT5SBML_DOT__peg_._749.
- CTP + L-Cysteine + 4-phosphopantothenate -> PPi + CMP + 2 H+ + (R)-4'-Phosphopantothenoyl-L-cysteine in the cytosol. (R)-4'-Phosphopantothenate:L-cysteine ligase (EC 6.3.2.5), encoded by 1580__SBML_DOT5SBML_DOT__peg_._172 or 1580__SBML_DOT5SBML_DOT__peg_._173.
- ATP + N-Pantothenoylcysteine <-> ADP + H+ + (R)-4'-Phosphopantothenoyl-L-cysteine in the cytosol. ATP:pantothenate 4'-phosphotransferase (EC 2.7.1.33), encoded by 1580__SBML_DOT5SBML_DOT__peg_._749.
- H+ + (R)-4'-Phosphopantothenoyl-L-cysteine -> CO2 + Phosphopantetheine in the cytosol. N-[(R)-4'-Phosphopantothenoyl]-L-cysteine carboxy-lyase (EC 4.1.1.36), encoded by (1580__SBML_DOT5SBML_DOT__peg_._172 or 1580__SBML_DOT5SBML_DOT__peg_._173) and (1580__SBML_DOT5SBML_DOT__peg_._172 or 1580__SBML_DOT5SBML_DOT__peg_._173).
- ATP + Phosphopantetheine <-> PPi + Dephospho-CoA in the cytosol. ATP:pantetheine-4'-phosphate adenylyltransferase (EC 2.7.7.3), encoded by 1580__SBML_DOT5SBML_DOT__peg_._1321.
- ATP + Dephospho-CoA -> ADP + CoA + H+ in the cytosol. ATP:dephospho-CoA 3'-phosphotransferase (EC 2.7.1.24), encoded by 1580__SBML_DOT5SBML_DOT__peg_._1019.
- ATP + Pantetheine <-> ADP + H+ + Phosphopantetheine in the cytosol. ATP:pantothenate 4'-phosphotransferase (EC 2.7.1.33, 2.7.1.34), encoded by 1580__SBML_DOT5SBML_DOT__peg_._749.
- ATP + L-Cysteine + 4-phosphopantothenate -> PPi + AMP + 2 H+ + (R)-4'-Phosphopantothenoyl-L-cysteine in the cytosol. (R)-4'-Phosphopantothenate:L-cysteine ligase (EC 6.3.2.5, 6.3.2.51), encoded by 1580__SBML_DOT5SBML_DOT__peg_._172 or 1580__SBML_DOT5SBML_DOT__peg_._173.
- NADP + Pantoate <-> NADPH + H+ + 2-Dehydropantoate in the cytosol. (R)-Pantoate:NADP+ 2-oxidoreductase (EC 1.1.1.169), encoded by 1580__SBML_DOT5SBML_DOT__peg_._327 or 1580__SBML_DOT5SBML_DOT__peg_._327.
- CoA + apo-ACP -> Adenosine 3-5-bisphosphate + ACP in the cytosol. CoA:apo-[acyl-carrier-protein] pantetheinephosphotransferase (EC 2.7.8.-, 2.7.8.7), no gene assigned.